One subsystem of SRR9220487.asm1 (Gibbons-Lab/2021_microbiome_course_data), a genome-scale metabolic model of an organism or community that the file does not name: 160 reactions and 184 genes.
The model file names no subsystems; reactions are grouped by the subsystem or pathway that their identifiers have in BiGG, VMH, KEGG or MetaCyc, so a group may be only a fragment of its pathway.

1. P-aminobenzoyl-glutamate hydrolase
   4-aminobenzoyl-glutamate + H2O <-> 4-Aminobenzoate + L-Glutamate  (cytosol)
   Genes: k141_120_36 and k141_120_37

2. Dihydropteroate synthase, EC 2.5.1.15
   4-Aminobenzoate + 6-hydroxymethyl-dihydropterin pyrophosphate -> Dihydropteroate + Diphosphate  (cytosol)
   Genes: k141_33_204
   Rhea 19949, 19950; KEGG R03067; MetaNetX MNXR140085

3. Dihydrofolate synthase, EC 6.3.2.12, 6.3.2.17
   ATP + Dihydropteroate + L-Glutamate -> ADP + 7,8-Dihydrofolate + H+ + Phosphate  (cytosol)
   Genes: k141_45_69
   Rhea 23584, 23585; KEGG R02237; MetaNetX MNXR140043

4. Dihydrofolate reductase, EC 1.5.1.3
   7,8-Dihydrofolate + H+ + NADPH <-> NADP+ + 5,6,7,8-Tetrahydrofolate  (cytosol)
   Genes: k141_122_22 or k141_153_166 or k141_33_204 or k141_51_88 or k141_91_110
   Rhea 15009, 15010; KEGG R00939; MetaNetX MNXR97401

5. Gamma-glutamylcysteine synthetase, EC 6.3.2.2
   ATP + L-Cysteine + L-Glutamate -> ADP + Gamma-L-Glutamyl-L-cysteine + H+ + Phosphate  (cytosol)
   Genes: k141_153_33
   Rhea 13285, 13286; KEGG R00894; MetaNetX MNXR100074

6. Glutathione synthetase, EC 6.3.2.3
   ATP + Gamma-L-Glutamyl-L-cysteine + Glycine -> ADP + Reduced glutathione + H+ + Phosphate  (cytosol)
   Genes: k141_146_24
   Rhea 13557, 13558; KEGG R00497; MetaNetX MNXR100450

7. Formaldehyde glutathione ligase (spontaneous), EC 4.4.1.22
   Formaldehyde + Reduced glutathione <-> Hydroxymethylglutathione  (cytosol)
   Genes: none (spontaneous)
   Rhea 22488, 22489; KEGG R06982; MetaNetX MNXR99239

8. Formaldehyde dehydrogenase, EC 1.1.1.284
   Hydroxymethylglutathione + NAD+ <-> S-Formylglutathione + H+ + NADH  (cytosol)
   Genes: k141_2_12
   Rhea 19985, 19986; KEGG R06983; MetaNetX MNXR99237

9. S-Formylglutathione hydralase, EC 3.1.2.12
   S-Formylglutathione + H2O -> Formate + Reduced glutathione + H+  (cytosol)
   Genes: k141_109_105 or k141_2_13
   Rhea 14961, 14962; KEGG R00527; MetaNetX MNXR104357

10. Glutathione oxidoreductase, EC 1.8.1.7
   Oxidized glutathione + H+ + NADPH <-> 2 Reduced glutathione + NADP+  (cytosol)
   Genes: k141_124_61 or k141_137_51 or k141_155_30 or (k141_155_30 and k141_91_61)
   Rhea 11740, 11741; KEGG R00115; MetaNetX MNXR100098

11. Glutamyl-tRNA synthetase, EC 6.1.1.17, 6.1.1.24
   ATP + L-Glutamate + TRNA (Glu) -> AMP + L-Glutamyl-tRNA(Glu) + Diphosphate  (cytosol)
   Genes: k141_137_103 or k141_45_2
   KEGG R05578; MetaNetX MNXR100295

12. Glutamyl-tRNA reductase, EC 1.2.1.70
   L-Glutamyl-tRNA(Glu) + H+ + NADPH -> L-Glutamate 1-semialdehyde + NADP+ + TRNA (Glu)  (cytosol)
   Genes: k141_152_63
   KEGG R04109; MetaNetX MNXR100294

13. Glutamate-1-semialdehyde aminotransferase, EC 5.4.3.8
   L-Glutamate 1-semialdehyde <-> 5-Amino-4-oxopentanoate  (cytosol)
   Genes: k141_114_15
   Rhea 14265, 14266; KEGG R02272; MetaNetX MNXR99850

14. Porphobilinogen synthase, EC 4.2.1.24
   2 5-Amino-4-oxopentanoate -> 2 H2O + H+ + Porphobilinogen  (cytosol)
   Genes: k141_2_3
   Rhea 24064, 24065; KEGG R00036; MetaNetX MNXR103095

15. Hydroxymethylbilane synthase, EC 2.5.1.61, 4.3.1.8
   H2O + 4 Porphobilinogen -> Hydroxymethylbilane + 4 Ammonium  (cytosol)
   Genes: k141_94_37
   Rhea 13185, 13186; KEGG R00084; MetaNetX MNXR100658

16. Uroporphyrinogen-III synthase, EC 4.2.1.75
   Hydroxymethylbilane -> H2O + Uroporphyrinogen III  (cytosol)
   Genes: k141_53_115 or k141_94_36
   Rhea 18965, 18966; KEGG R03165; MetaNetX MNXR105139

17. Uroporphyrinogen methyltransferase, EC 2.1.1.107
   2 S-Adenosyl-L-methionine + Uroporphyrinogen III -> 2 S-Adenosyl-L-homocysteine + Dihydrosirohydrochlorin + H+  (cytosol)
   Genes: k141_53_115 or k141_94_35
   Rhea 32459, 32460; KEGG R03194; MetaNetX MNXR105137

18. Sirohydrochlorin dehydrogenase (NAD), EC 1.3.1.76
   Dihydrosirohydrochlorin + NAD+ -> H+ + NADH + Sirohydrochlorin  (cytosol)
   Genes: k141_53_115
   Rhea 15613, 15614; KEGG R03947; MetaNetX MNXR104373

19. Sirohydrochlorin ferrochelatase, EC 4.99.1.4
   Fe2+ + Sirohydrochlorin -> 3 H+ + Siroheme  (cytosol)
   Genes: k141_53_115
   Rhea 24360, 24361; KEGG R02864; MetaNetX MNXR104375

20. Uroporphyrinogen decarboxylase (uroporphyrinogen III), EC 4.1.1.37
   4 H+ + Uroporphyrinogen III -> 4 CO2 + Coproporphyrinogen III  (cytosol)
   Genes: k141_69_10
   Rhea 19865, 19866; KEGG R03197; MetaNetX MNXR105140

21. Coproporphyrinogen oxidase (O2 required), EC 1.3.3.3
   Coproporphyrinogen III + 2 H+ + O2 -> 2 CO2 + 2 H2O + Protoporphyrinogen IX  (cytosol)
   Genes: k141_122_32 or k141_146_16 or (k141_146_16 and k141_74_13)
   Rhea 18257, 18258; KEGG R03220; MetaNetX MNXR96880

22. Protoporphyrinogen oxidase (aerobic), EC 1.3.3.4
   1.5 O2 + Protoporphyrinogen IX -> 3 H2O + Protoporphyrin  (cytosol)
   Genes: k141_152_61 or k141_94_83
   MetaNetX MNXR103128

23. Ferrochelatase, EC 4.99.1.1
   Fe2+ + Protoporphyrin -> 2 H+ + Protoheme  (cytosol)
   Genes: k141_121_25 or k141_122_27 or k141_25_26
   Rhea 22584, 22585; KEGG R00310; MetaNetX MNXR99471

24. Heme O synthase, EC 2.5.1.-
   Farnesyl diphosphate + H2O + Protoheme -> Heme O C49H56FeN4O5 + Diphosphate  (cytosol)
   Genes: k141_121_71
   Rhea 28070, 28071; KEGG R07411; MetaNetX MNXR100596

25. Protoporphyrinogen oxidase (anaerobic), EC 1.3.3.4
   3 Fumarate + Protoporphyrinogen IX -> Protoporphyrin + 3 Succinate  (cytosol)
   Genes: k141_94_83
   MetaNetX MNXR103130

26. Oxygen Independent coproporphyrinogen-III oxidase, EC 1.3.98.3, 1.3.99.22
   2 S-Adenosyl-L-methionine + Coproporphyrinogen III -> 2 CO2 + 2 5'-Deoxyadenosine + 2 L-Methionine + Protoporphyrinogen IX  (cytosol)
   Genes: k141_146_16 or k141_74_13
   Rhea 15425, 15426; KEGG R06895; MetaNetX MNXR96881

27. 5'-deoxyadenosine nuclosidase
   5'-Deoxyadenosine + H2O -> 5'-deoxyribose + Adenine  (cytosol)
   Genes: k141_114_20
   Rhea 29859, 29860; MetaNetX MNXR95069

28. O-Phospho-4-hydroxy-L-threonine:2-oxoglutarate aminotransferase, EC 2.6.1.52
   L-Glutamate + 2-Oxo-3-hydroxy-4-phosphobutanoate <-> 2-Oxoglutarate + O-Phospho-4-hydroxy-L-threonine  (cytosol)
   Genes: k141_99_27
   Rhea 16573, 16574; KEGG R05085; MetaNetX MNXR102169

29. 2-oxoglutarate decarboxylase, EC 4.1.1.71
   2-Oxoglutarate + H+ + Thiamine diphosphate -> CO2 + Succinate semialdehyde-thiamin diphosphate anion  (cytosol)
   Genes: k141_45_117
   MetaNetX MNXR102244

30. 2-succinyl-6-hydroxy-2,4-cyclohexadiene 1-carboxylate synthase
   Isochorismate + Succinate semialdehyde-thiamin diphosphate anion -> 2-Succinyl-6-hydroxy-2,4-cyclohexadiene-1-carboxylate + Pyruvate + Thiamine diphosphate  (cytosol)
   Genes: k141_45_117
   MetaNetX MNXR134497

31. O-succinylbenzoate-CoA synthase, EC 4.2.1.113
   2-Succinyl-6-hydroxy-2,4-cyclohexadiene-1-carboxylate -> H2O + O-Succinylbenzoate  (cytosol)
   Genes: k141_45_120
   Rhea 10196, 10197; KEGG R04031; MetaNetX MNXR108605

32. O-succinylbenzoate-CoA ligase, EC 6.2.1.26
   ATP + CoA + O-Succinylbenzoate -> AMP + Diphosphate + O-Succinylbenzoyl-CoA  (cytosol)
   Genes: k141_45_121 or k141_51_99
   Rhea 17009, 17010; KEGG R04030; MetaNetX MNXR104612

33. 1,4-dihydroxy-2-napthoyl-CoA synthase
   H+ + O-Succinylbenzoyl-CoA -> 1,4-dihydroxy-2-napthoyl-CoA + H2O  (cytosol)
   Genes: k141_45_119
   MetaNetX MNXR97412

34. 1,4-dihydroxy-2-napthoyl-CoA thioesterase
   1,4-dihydroxy-2-napthoyl-CoA + H2O -> CoA + 1,4-Dihydroxy-2-naphthoate + H+  (cytosol)
   Genes: k141_108_42 or k141_91_30
   MetaNetX MNXR97413

35. 1,4-dihydroxy-2-naphthoate octaprenyltransferase
   1,4-Dihydroxy-2-naphthoate + All-trans-Octaprenyl diphosphate -> 2-Demethylmenaquinone 8 + CO2 + H+ + Diphosphate  (cytosol)
   Genes: k141_107_98
   MetaNetX MNXR97406

36. S-adenosylmethione:2-demethylmenaquinone methyltransferase
   2-Demethylmenaquinone 8 + S-Adenosyl-L-methionine -> S-Adenosyl-L-homocysteine + H+ + Menaquinone 8  (cytosol)
   Genes: k141_94_68
   MetaNetX MNXR95823

37. L-aspartate oxidase
   L-Aspartate + Menaquinone 8 -> H+ + Iminoaspartate + Menaquinol 8  (cytosol)
   Genes: k141_110_33
   Rhea 29191, 29192; MetaNetX MNXR96092

38. Quinolinate synthase, EC 2.5.1.72
   Dihydroxyacetone phosphate + Iminoaspartate -> 2 H2O + Phosphate + Quinolinate  (cytosol)
   Genes: k141_28_5
   Rhea 25888, 25889; KEGG R04292; MetaNetX MNXR103400

39. Nicotinate-nucleotide diphosphorylase (carboxylating), EC 2.4.2.19
   2 H+ + 5-Phospho-alpha-D-ribose 1-diphosphate + Quinolinate -> CO2 + Nicotinate D-ribonucleotide + Diphosphate  (cytosol)
   Genes: k141_51_32
   Rhea 12733, 12734; KEGG R03348; MetaNetX MNXR101980

40. 1,4-dihydroxy-2-naphthoate octaprenyltransferase, EC 2.5.1.74
   1,4-Dihydroxy-2-naphthoate + H+ + All-trans-Octaprenyl diphosphate -> 2-Demethylmenaquinol 8 + CO2 + Diphosphate  (cytosol)
   Genes: k141_153_82 or k141_74_82
   Rhea 30099, 30100; MetaNetX MNXR97408

41. S-adenosylmethione:2-demthylmenaquinole methyltransferase (menaquinone 8), EC 2.1.1.163
   2-Demethylmenaquinol 8 + S-Adenosyl-L-methionine -> S-Adenosyl-L-homocysteine + H+ + Menaquinol 8  (cytosol)
   Genes: k141_94_68
   Rhea 30063, 30064; MetaNetX MNXR95819

42. Naphthoate synthase, EC 4.1.3.36
   O-Succinylbenzoyl-CoA -> CoA + 1,4-Dihydroxy-2-naphthoate  (cytosol)
   Genes: k141_45_119 or k141_5_7
   Rhea 15525, 15526; KEGG R04150; MetaNetX MNXR102012

43. 1-deoxy-D-xylulose 5-phosphate synthase, EC 2.2.1.7
   Glyceraldehyde 3-phosphate + H+ + Pyruvate -> CO2 + 1-deoxy-D-xylulose 5-phosphate  (cytosol)
   Genes: k141_121_79
   Rhea 12605, 12606; KEGG R05636; MetaNetX MNXR97831

44. 1-deoxy-D-xylulose reductoisomerase, EC 1.1.1.267
   1-deoxy-D-xylulose 5-phosphate + H+ + NADPH -> 2-C-methyl-D-erythritol 4-phosphate + NADP+  (cytosol)
   Genes: k141_114_32
   Rhea 13717, 13718; KEGG R05688; MetaNetX MNXR97830

45. 2-C-methyl-D-erythritol 4-phosphate cytidylyltransferase, EC 2.7.7.60
   2-C-methyl-D-erythritol 4-phosphate + CTP + H+ -> 4-(cytidine 5'-diphospho)-2-C-methyl-D-erythritol + Diphosphate  (cytosol)
   Genes: k141_153_89 or k141_153_90
   Rhea 13429, 13430; KEGG R05633; MetaNetX MNXR96807

46. 4-(cytidine 5'-diphospho)-2-C-methyl-D-erythritol kinase, EC 2.7.1.148
   4-(cytidine 5'-diphospho)-2-C-methyl-D-erythritol + ATP -> 2-phospho-4-(cytidine 5'-diphospho)-2-C-methyl-D-erythritol + ADP + H+  (cytosol)
   Genes: k141_152_65
   Rhea 18437, 18438; KEGG R05634; MetaNetX MNXR96558

47. 2-C-methyl-D-erythritol 2,4-cyclodiphosphate synthase, EC 4.6.1.12
   2-phospho-4-(cytidine 5'-diphospho)-2-C-methyl-D-erythritol -> 2-C-methyl-D-erythritol 2,4-cyclodiphosphate + CMP  (cytosol)
   Genes: k141_153_89
   Rhea 23864, 23865; KEGG R05637; MetaNetX MNXR101424

48. 2C-methyl-D-erythritol 2,4 cyclodiphosphate dehydratase
   2-C-methyl-D-erythritol 2,4-cyclodiphosphate + NADH -> 1-hydroxy-2-methyl-2-(E)-butenyl 4-diphosphate + H2O + NAD+  (cytosol)
   Genes: k141_122_108
   MetaNetX MNXR101448

49. 1-hydroxy-2-methyl-2-(E)-butenyl 4-diphosphate reductase (dmpp), EC 1.17.1.2
   1-hydroxy-2-methyl-2-(E)-butenyl 4-diphosphate + H+ + NADH -> Dimethylallyl diphosphate + H2O + NAD+  (cytosol)
   Genes: k141_51_108 or k141_99_23
   MetaNetX MNXR97524

50. Dimethylallyltranstransferase, EC 2.5.1.1
   Dimethylallyl diphosphate + Isopentenyl diphosphate -> Geranyl diphosphate + Diphosphate  (cytosol)
   Genes: k141_121_78 or k141_33_214
   Rhea 22408, 22409; KEGG R01658; MetaNetX MNXR97512

51. Geranyltranstransferase, EC 2.5.1.10
   Geranyl diphosphate + Isopentenyl diphosphate -> Farnesyl diphosphate + Diphosphate  (cytosol)
   Genes: k141_114_33 or k141_121_78 or k141_33_214
   Rhea 19361, 19362; KEGG R02003; MetaNetX MNXR99634

52. Octaprenyl pyrophosphate synthase, EC 2.5.1.90
   Farnesyl diphosphate + 5 Isopentenyl diphosphate -> All-trans-Octaprenyl diphosphate + 5 Diphosphate  (cytosol)
   Genes: k141_33_214
   Rhea 27798, 27799; KEGG R09248; MetaNetX MNXR102153

53. Hydroxybenzoate octaprenyltransferase, EC 2.5.1.39
   4-Hydroxybenzoate + All-trans-Octaprenyl diphosphate -> 3-Octaprenyl-4-hydroxybenzoate + Diphosphate  (cytosol)
   Genes: k141_107_98
   Rhea 27782, 27783; KEGG R05615; MetaNetX MNXR100566

54. Octaprenyl-hydroxybenzoate decarboxylase, EC 4.1.1.98
   3-Octaprenyl-4-hydroxybenzoate + H+ -> 2-Octaprenylphenol + CO2  (cytosol)
   Genes: k141_153_82 or k141_45_73 or k141_94_76 or (k141_45_73 and k141_94_76)
   Rhea 27778, 27779; KEGG R04986; MetaNetX MNXR102201

55. 2-Octaprenylphenol hydroxylase
   2-Octaprenylphenol + 0.5 O2 -> 2-Octaprenyl-6-hydroxyphenol  (cytosol)
   Genes: k141_94_70
   MetaNetX MNXR102203

56. 2-Octaprenylphenol hydroxylase (NADPH)
   2-Octaprenylphenol + H+ + NADPH + O2 -> 2-Octaprenyl-6-hydroxyphenol + H2O + NADP+  (cytosol)
   Genes: k141_64_69

57. Undecaprenyl diphosphate synthase, EC 2.5.1.31
   Farnesyl diphosphate + 8 Isopentenyl diphosphate + H+ -> 8 Diphosphate + Undecaprenyl diphosphate  (cytosol)
   Genes: k141_114_33 or (k141_114_33 and k141_33_214)
   MetaNetX MNXR105043

58. Isopentenyl-diphosphate D-isomerase, EC 5.3.3.2
   Isopentenyl diphosphate <-> Dimethylallyl diphosphate  (cytosol)
   Genes: k141_124_66 or k141_64_53
   Rhea 23284, 23285; KEGG R01123; MetaNetX MNXR100796

59. 1-hydroxy-2-methyl-2-(E)-butenyl 4-diphosphate reductase (ipdp), EC 1.17.1.2
   1-hydroxy-2-methyl-2-(E)-butenyl 4-diphosphate + H+ + NADH -> H2O + Isopentenyl diphosphate + NAD+  (cytosol)
   Genes: k141_51_108 or k141_99_23
   MetaNetX MNXR100874

60. Pyridoxine 5'-phosphate synthase
   1-deoxy-D-xylulose 5-phosphate + NAD+ + O-Phospho-4-hydroxy-L-threonine -> CO2 + 2 H2O + H+ + NADH + Pyridoxine 5'-phosphate + Phosphate  (cytosol)
   Genes: k141_51_84 or (k141_110_23 and k141_51_84)
   MetaNetX MNXR102439

61. Pyridoxine 5'-phosphate oxidase, EC 1.4.3.5
   O2 + Pyridoxine 5'-phosphate -> Hydrogen peroxide + Pyridoxal 5'-phosphate  (cytosol)
   Genes: k141_91_77
   Rhea 15149, 15150; KEGG R00278; MetaNetX MNXR102438

62. D-alanine transaminase
   D-Alanine + Pyridoxal 5'-phosphate -> Pyridoxamine 5'-phosphate + Pyruvate  (cytosol)
   Genes: k141_110_10 or k141_99_61 or (k141_110_10 and k141_99_61)
   Rhea 28562, 28563; KEGG R01147; MetaNetX MNXR95697

63. Pyridoxamine 5'-phosphate oxidase, EC 1.4.3.5
   H2O + O2 + Pyridoxamine 5'-phosphate -> Hydrogen peroxide + Ammonium + Pyridoxal 5'-phosphate  (cytosol)
   Genes: k141_91_77
   Rhea 15817, 15818; KEGG R00277; MetaNetX MNXR103355

64. Alanine transaminase
   L-Alanine + Pyridoxal 5'-phosphate -> Pyridoxamine 5'-phosphate + Pyruvate  (cytosol)
   Genes: k141_110_10 or k141_99_61 or (k141_110_10 and k141_99_61)
   Rhea 30023, 30024; MetaNetX MNXR95699

65. Pyridoxal 5-phosphate phosphatase, EC 3.1.3.74
   H2O + Pyridoxal 5'-phosphate -> Phosphate + Pyridoxal  (cytosol)
   Genes: k141_121_53 or k141_137_98 or k141_94_59 or k141_99_216
   Rhea 20533, 20534; KEGG R00173; MetaNetX MNXR103368

66. Pyridoxal kinase, EC 2.7.1.35
   ATP + Pyridoxal -> ADP + H+ + Pyridoxal 5'-phosphate  (cytosol)
   Genes: k141_122_15 or k141_91_79
   Rhea 10224, 10225; KEGG R00174; MetaNetX MNXR103361

67. Pyridoxine 5-phosphate phosphatase, EC 3.1.3.74
   H2O + Pyridoxine 5'-phosphate -> Phosphate + Pyridoxine  (cytosol)
   Genes: k141_99_216
   Rhea 25112, 25113; KEGG R01911; MetaNetX MNXR102440

68. Pyridoxine kinase, EC 2.7.1.35
   ATP + Pyridoxine -> ADP + H+ + Pyridoxine 5'-phosphate  (cytosol)
   Genes: k141_122_15 or k141_91_79
   Rhea 25108, 25109; KEGG R01909; MetaNetX MNXR103362

69. Thiazole phosphate synthesis
   ATP + L-Cysteine + 1-deoxy-D-xylulose 5-phosphate + L-Tyrosine -> 4-Hydroxy-benzyl alcohol + 4-Methyl-5-(2-phosphoethyl)-thiazole + L-Alanine + AMP + CO2 + H2O + H+ + Diphosphate  (cytosol)
   Genes: k141_121_83 or k141_122_124 or k141_69_17 or k141_91_36 or k141_99_152 or (k141_121_76 and k141_69_15) or (k141_122_124 and k141_69_15) or (k141_122_124 and k141_99_152) or (k141_69_15 and k141_91_36) or (k141_91_36 and k141_99_152) or (k141_121_76 and k141_122_124 and k141_69_17) or (k141_121_75 and k141_121_76 and k141_69_15 and k141_69_17 and k141_69_18) or (k141_121_76 and k141_122_124 and k141_69_15 and k141_69_17 and k141_69_18) or (k141_121_76 and k141_122_124 and k141_69_15 and k141_69_16 and k141_69_17 and k141_69_18)
   MetaNetX MNXR104858

70. Thiamine-phosphate diphosphorylase, EC 2.5.1.3
   2-Methyl-4-amino-5-hydroxymethylpyrimidine diphosphate + 4-Methyl-5-(2-phosphoethyl)-thiazole + H+ -> Diphosphate + Thiamin monophosphate  (cytosol)
   Genes: k141_109_38 or k141_69_14
   Rhea 22328, 22329; KEGG R03223; MetaNetX MNXR104908

71. Thiamine-phosphate kinase, EC 2.7.4.16
   ATP + Thiamin monophosphate -> ADP + Thiamine diphosphate  (cytosol)
   Genes: k141_121_76 or k141_121_83
   Rhea 15913, 15914; KEGG R00617; MetaNetX MNXR104907

72. Thiamin pyrophosphatase, EC 3.6.1.-, 3.6.1.15
   H2O + Thiamine diphosphate -> H+ + Phosphate + Thiamin monophosphate  (cytosol)
   Genes: k141_13_18 or k141_146_17
   Rhea 27998, 27999; KEGG R00615; MetaNetX MNXR104756

73. Biotin synthase (ala-L producing)
   L-Cysteine + Dethiobiotin <-> L-Alanine + Biotin + 2 H+  (cytosol)
   Genes: k141_99_207
   MetaNetX MNXR96341

74. Biotin synthase, EC 2.8.1.6
   Dethiobiotin + 2 Sulfur <-> Biotin + Hydrogen sulfide  (cytosol)
   Genes: k141_99_207
   MetaNetX MNXR138148

75. 2-succinyl-5-enolpyruvyl-6-hydroxy-3-cyclohexene-1-carboxylate synthase, EC 2.2.1.9
   2-Oxoglutarate + H+ + Isochorismate -> 2-succinyl-5-enolpyruvyl-6-hydroxy-3-cyclohexene-1-carboxylate + CO2  (cytosol)
   Genes: k141_45_117
   Rhea 25593, 25594; KEGG R08165; MetaNetX MNXR104329

76. 2-succinyl-6-hydroxy-2,4-cyclohexadiene 1-carboxylate synthase, EC 4.2.99.20
   2-succinyl-5-enolpyruvyl-6-hydroxy-3-cyclohexene-1-carboxylate -> 2-Succinyl-6-hydroxy-2,4-cyclohexadiene-1-carboxylate + Pyruvate  (cytosol)
   Genes: k141_45_117 or k141_45_118
   Rhea 25597, 25598; KEGG R08166; MetaNetX MNXR111742

77. 4-Hydroxy-L-threonine synthase, EC 4.2.3.1
   H2O + O-Phospho-4-hydroxy-L-threonine -> 4-Hydroxy-L-threonine + Phosphate  (cytosol)
   Genes: k141_51_132
   Rhea 30659, 30660; KEGG R05086; MetaNetX MNXR95024

78. 4-Hydroxy-L-threonine kinase, EC 2.7.1
   4-Hydroxy-L-threonine + ATP -> ADP + H+ + O-Phospho-4-hydroxy-L-threonine  (cytosol)
   Genes: k141_51_133
   Rhea 28787, 28788; MetaNetX MNXR95023

79. 4-amino-4-deoxychorismate synthase, EC 2.6.1.85
   Chorismate + L-Glutamine -> 4-amino-4-deoxychorismate + L-Glutamate  (cytosol)
   Genes: k141_149_89 or k141_53_123 or (k141_149_89 and k141_53_123)
   Rhea 11672, 11673; KEGG R01716; MetaNetX MNXR95440

80. 4-aminobenzoate synthase, EC 4.1.3.38
   4-amino-4-deoxychorismate -> 4-Aminobenzoate + H+ + Pyruvate  (cytosol)
   Genes: k141_107_99 or k141_13_56 or k141_13_57 or k141_149_89 or k141_53_123
   Rhea 16201, 16202; KEGG R05553; MetaNetX MNXR95436

81. Adenosyl cobinamide kinase, EC 2.7.1.156
   Adenosyl cobinamide + ATP -> Adenosyl cobinamide phosphate + ADP + H+  (cytosol)
   Genes: k141_13_47 or k141_32_84
   KEGG R05221; MetaNetX MNXR95465

82. 4-amino-2-methyl-5-phosphomethylpyrimidine synthetase
   5-amino-1-(5-phospho-D-ribosyl)imidazole + H2O + NAD+ -> 4-Amino-2-methyl-5-phosphomethylpyrimidine + 2 Formate + 3 H+ + NADH  (cytosol)
   Genes: k141_69_13
   MetaNetX MNXR142626

83. Phosphomethylpyrimidine kinase, EC 2.7.4.7
   4-Amino-2-methyl-5-phosphomethylpyrimidine + ATP -> 2-Methyl-4-amino-5-hydroxymethylpyrimidine diphosphate + ADP  (cytosol)
   Genes: k141_109_38
   MetaNetX MNXR143305

84. 2-Methyl-4-amino-5-hydroxymethylpyrimidine diphosphatase
   2-Methyl-4-amino-5-hydroxymethylpyrimidine diphosphate + H2O -> 4-Amino-2-methyl-5-phosphomethylpyrimidine + H+ + Phosphate  (cytosol)
   Genes: k141_121_53 or k141_13_18
   MetaNetX MNXR142616

85. Aspartate 1-decarboxylase, EC 4.1.1.11, 4.1.1.15
   L-Aspartate + H+ -> Beta-Alanine + CO2  (cytosol)
   Genes: k141_123_81 or k141_51_10
   Rhea 19497, 19498; KEGG R00489; MetaNetX MNXR96077

86. Pantothenate synthase, EC 6.3.2.1
   Beta-Alanine + ATP + (R)-Pantoate -> AMP + H+ + (R)-Pantothenate + Diphosphate  (cytosol)
   Genes: k141_51_7
   Rhea 10912, 10913; KEGG R02473; MetaNetX MNXR102345

87. Pantothenate kinase, EC 2.7.1.33
   ATP + (R)-Pantothenate -> D-4'-Phosphopantothenate + ADP + H+  (cytosol)
   Genes: k141_27_3
   Rhea 16373, 16374; KEGG R03018; MetaNetX MNXR103050

88. Phosphopantothenate-cysteine ligase, EC 6.3.2.5
   D-4'-Phosphopantothenate + CTP + L-Cysteine -> N-((R)-4-Phosphopantothenoyl)-L-cysteine + CMP + H+ + Diphosphate  (cytosol)
   Genes: k141_124_35
   Rhea 19397, 19398; KEGG R04231; MetaNetX MNXR103119

89. Phosphopantothenoylcysteine decarboxylase, EC 4.1.1.36
   N-((R)-4-Phosphopantothenoyl)-L-cysteine + H+ -> CO2 + Pantetheine 4'-phosphate  (cytosol)
   Genes: k141_124_35
   Rhea 16793, 16794; KEGG R03269; MetaNetX MNXR103098

90. Pantetheine-phosphate adenylyltransferase, EC 2.7.7.3
   ATP + H+ + Pantetheine 4'-phosphate -> Dephospho-CoA + Diphosphate  (cytosol)
   Genes: k141_124_40
   Rhea 19801, 19802; KEGG R03035; MetaNetX MNXR95892

91. Dephospho-CoA kinase, EC 2.7.1.24
   ATP + Dephospho-CoA -> ADP + CoA + H+  (cytosol)
   Genes: k141_51_37
   Rhea 18245, 18246; KEGG R00130; MetaNetX MNXR97762

92. L-aspartate oxidase
   L-Aspartate + Ubiquinone-8 -> H+ + Iminoaspartate + Ubiquinol-8  (cytosol)
   Genes: k141_110_33
   Rhea 28683, 28684; MetaNetX MNXR96091

93. L-aspartate oxidase, EC 1.5.99
   L-Aspartate + Fumarate -> H+ + Iminoaspartate + Succinate  (cytosol)
   Genes: k141_110_33
   Rhea 30043, 30044; MetaNetX MNXR96093

94. L-aspartate oxidase, EC 1.4.3.16
   L-Aspartate + O2 -> Hydrogen peroxide + H+ + Iminoaspartate  (cytosol)
   Genes: k141_110_33
   Rhea 25876, 25877; KEGG R00481; MetaNetX MNXR96094

95. Biotin synthase, EC 2.8.1.6
   S-Adenosyl-L-methionine + Dethiobiotin + Sulfur -> Biotin + 5'-Deoxyadenosine + H+ + L-Methionine  (cytosol)
   Genes: k141_99_207
   MetaNetX MNXR138149

96. Chorismate pyruvate lyase, EC 4.1.3.40
   Chorismate -> 4-Hydroxybenzoate + Pyruvate  (cytosol)
   Genes: k141_107_99 or k141_13_57
   Rhea 16505, 16506; KEGG R01302; MetaNetX MNXR96711

97. Cob I yrinate a c diamide adenosyltransferase 1
   ATP + Cob-I-yrinate-a-c-diamide + H+ <-> Adenosyl-cobyrinate-a-c-diamide + Inorganic triphosphate  (cytosol)
   Genes: k141_152_3 or k141_32_100
   MetaNetX MNXR96816

98. Cob I yrinate a c diamide adenosyltransferase 2
   ATP + Cob-I-yrinate-a-c-diamide + H2O -> Adenosyl-cobyrinate-a-c-diamide + Phosphate + Diphosphate  (cytosol)
   Genes: k141_122_46
   MetaNetX MNXR96817

99. 3,4-Dihydroxy-2-butanone-4-phosphate synthase, EC 4.1.99.12
   D-Ribulose 5-phosphate -> 3,4-dihydroxy-2-butanone 4-phosphate + Formate  (cytosol)
   Genes: k141_120_90 or k141_33_80
   KEGG R07281; MetaNetX MNXR97178

100. Riboflavin synthase, EC 2.5.1.78, 2.5.1.9
   4-(1-D-Ribitylamino)-5-aminouracil + 3,4-dihydroxy-2-butanone 4-phosphate -> 6,7-Dimethyl-8-(1-D-ribityl)lumazine + 2 H2O + Phosphate  (cytosol)
   Genes: k141_121_85 or k141_91_52 or (k141_121_85 and k141_91_52)
   KEGG R04457; MetaNetX MNXR97501

101. Riboflavin synthase, EC 2.5.1.9
   2 6,7-Dimethyl-8-(1-D-ribityl)lumazine -> 4-(1-D-Ribitylamino)-5-aminouracil + Riboflavin C17H20N4O6  (cytosol)
   Genes: k141_121_85 or k141_91_52 or (k141_121_85 and k141_91_52)
   Rhea 20772, 20773; KEGG R00066; MetaNetX MNXR103430

102. Flavin reductase, EC 1.5.1.30, 1.5.1.41
   H+ + NADPH + Riboflavin C17H20N4O6 -> NADP+ + Reduced riboflavin  (cytosol)
   Genes: k141_94_77 or (k141_153_107 and k141_153_108)
   Rhea 19377, 19378; KEGG R05707; MetaNetX MNXR99601

103. Flavin reductase (NAD), EC 1.5.1.36, 1.5.1.41
   H+ + NADH + Riboflavin C17H20N4O6 -> NAD+ + Reduced riboflavin  (cytosol)
   Genes: k141_2_76 or k141_94_77
   Rhea 31455, 31456; KEGG R09750; MetaNetX MNXR99602

104. Riboflavin kinase, EC 2.7.1.26
   ATP + Riboflavin C17H20N4O6 -> ADP + FMN C17H19N4O9P + H+  (cytosol)
   Genes: k141_51_112
   Rhea 14357, 14358; KEGG R00549; MetaNetX MNXR103429

105. FMN adenylyltransferase, EC 2.7.7.2
   ATP + FMN C17H19N4O9P + H+ -> FAD + Diphosphate  (cytosol)
   Genes: k141_51_112
   Rhea 17237, 17238; KEGG R00161; MetaNetX MNXR95501

106. FMN reductase, EC 1.5.1.-, 1.5.1.36, 1.5.1.39, 1.5.1.41, 1.5.1.42
   FMN C17H19N4O9P + H+ + NADH -> Reduced FMN + NAD+  (cytosol)
   Genes: k141_25_91 or k141_2_76 or k141_74_76 or k141_94_77
   Rhea 21620, 21621; KEGG R05705; MetaNetX MNXR99607

107. FMN reductase, EC 1.5.1.-, 1.5.1.38, 1.5.1.39
   FMN C17H19N4O9P + H+ + NADPH -> Reduced FMN + NADP+  (cytosol)
   Genes: k141_25_91 or k141_94_77 or (k141_153_107 and k141_153_108)
   Rhea 21624, 21625; KEGG R05706; MetaNetX MNXR99597

108. 2,3-dihydroxybenzoylserine hydrolase
   2,3-dihydroxybenzoylserine + H2O -> 2,3-Dihydroxybenzoate + L-Serine  (cytosol)
   MetaNetX MNXR97370

109. 2,3-dihydro-2,3-dihydroxybenzoate dehydrogenase, EC 1.3.1.28
   2,3-Dihydro-2,3-dihydroxybenzoate + NAD+ <-> 2,3-Dihydroxybenzoate + H+ + NADH  (cytosol)
   Genes: k141_137_40 or k141_13_60
   Rhea 23824, 23825; KEGG R01505; MetaNetX MNXR97368

110. 2,3-dihydroxybenzoate adenylate synthase, EC 2.7.7.58
   2,3-Dihydroxybenzoate + ATP + H+ -> (2,3-Dihydroxybenzoyl)adenylate + Diphosphate  (cytosol)
   Genes: k141_137_38
   Rhea 20229, 20230; KEGG R01504; MetaNetX MNXR97369

111. Enterochelin synthase
   3 (2,3-Dihydroxybenzoyl)adenylate + 3 L-seryl-AMP -> 6 AMP + Enterochelin + 10 H+  (cytosol)
   Genes: k141_137_26
   Rhea 28566, 28567; MetaNetX MNXR97933

112. (L-seryl)adenylate synthase
   ATP + H+ + L-Serine <-> Diphosphate + L-seryl-AMP  (cytosol)
   Genes: k141_137_30
   Rhea 28570, 28571; MetaNetX MNXR104332

113. Dihydromonapterin reductase
   Dihydromonapterin + H+ + NADPH -> NADP+ + Tetrahydromonapterin  (cytosol)
   Genes: k141_91_110
   MetaNetX MNXR97405

114. DTBTST
   2 S-Adenosyl-L-methionine + Dethiobiotin + Sulfur -> Biotin + 2 5'-Deoxyadenosine + 2 L-Methionine  (cytosol)
   Genes: k141_99_207

115. 1-Deoxy-D-xylulose kinase, EC 2.7.1
   ATP + 1-deoxy-D-xylulose -> ADP + 1-deoxy-D-xylulose 5-phosphate + H+  (cytosol)
   Genes: k141_123_32
   Rhea 27990, 27991; MetaNetX MNXR97832

116. Erythrose 4-phosphate dehydrogenase, EC 1.2.1.72
   D-Erythrose 4-phosphate + H2O + NAD+ <-> 4-Phospho-D-erythronate + 2 H+ + NADH  (cytosol)
   Genes: k141_149_121 or k141_64_88
   Rhea 12056, 12057; KEGG R01825; MetaNetX MNXR97842

117. Erythronate 4-phosphate (4per) dehydrogenase, EC 1.1.1.290
   4-Phospho-D-erythronate + NAD+ <-> H+ + NADH + 2-Oxo-3-hydroxy-4-phosphobutanoate  (cytosol)
   Genes: k141_45_64 or k141_64_75
   Rhea 18829, 18830; KEGG R04210; MetaNetX MNXR102495

118. FAD reductase, EC 1.5.1.36, 1.5.1.37, 1.5.1.45
   FAD + H+ + NADH -> FADH2 + NAD+  (cytosol)
   Genes: k141_94_77
   Rhea 30147, 30148; KEGG R09748; MetaNetX MNXR99215

119. FAD reductase, EC 1.5.1.30, 1.5.1.45
   FAD + H+ + NADPH -> FADH2 + NADP+  (cytosol)
   Genes: k141_153_107 and k141_153_108
   Rhea 30151, 30152; KEGG R09520; MetaNetX MNXR99216

120. GDP diphosphokinase, EC 2.7.6.5
   ATP + GDP -> AMP + H+ + Guanosine 3',5'-bis(diphosphate)  (cytosol)
   Genes: k141_124_24 or k141_153_126
   Rhea 28098, 28099; MetaNetX MNXR100088

121. Guanosine-3',5'-bis(diphosphate) 3'-diphosphatase, EC 3.1.7.2
   H2O + Guanosine 3',5'-bis(diphosphate) -> GDP + Diphosphate  (cytosol)
   Genes: k141_124_24 or k141_153_125
   Rhea 14253, 14254; KEGG R00336; MetaNetX MNXR103109

122. Glutathione hydralase (periplasmic), EC 3.4.19.13
   Reduced glutathione + H2O -> Cys Gly + L-Glutamate  (periplasm)
   Genes: k141_53_37
   Rhea 28807, 28808; KEGG R00494; MetaNetX MNXR100136

123. GTP cyclohydrolase I, EC 3.5.4.16
   GTP + H2O -> 2-Amino-4-hydroxy-6-(erythro-1,2,3-trihydroxypropyl)dihydropteridine triphosphate + Formate + H+  (cytosol)
   Genes: k141_109_104 or k141_114_3
   Rhea 17473, 17474; KEGG R00424; MetaNetX MNXR100453

124. Dihydroneopterin triphosphate pyrophosphatase, EC 3.6.1.67
   2-Amino-4-hydroxy-6-(erythro-1,2,3-trihydroxypropyl)dihydropteridine triphosphate + H2O -> Dihydroneopterin monophosphate + H+ + Diphosphate  (cytosol)
   Genes: k141_121_17 or k141_149_140 or k141_149_32 or k141_153_169 or k141_51_40 or k141_94_55
   Rhea 25302, 25303; KEGG R04638; MetaNetX MNXR97680

125. Dihydroneopterin monophosphate dephosphorylase, EC 3.6.1.-
   Dihydroneopterin monophosphate + H2O -> Dihydroneopterin + Phosphate  (cytosol)
   Genes: k141_119_10 or k141_121_17 or k141_149_32 or k141_153_169 or k141_94_55
   Rhea 25306, 25307; KEGG R04621; MetaNetX MNXR126238

126. Dihydroneopterin aldolase reversible, EC 4.1.2.25
   Dihydroneopterin <-> 6-hydroxymethyl dihydropterin + Glycolaldehyde  (cytosol)
   Genes: k141_18_16 or k141_33_91
   Rhea 10540, 10541; KEGG R03504; MetaNetX MNXR125603

127. 6-hydroxymethyl-dihydropterin pyrophosphokinase, EC 2.7.6.3
   6-hydroxymethyl dihydropterin + ATP -> 6-hydroxymethyl-dihydropterin pyrophosphate + AMP + H+  (cytosol)
   Genes: k141_114_3 or k141_33_204
   Rhea 11412, 11413; KEGG R03503; MetaNetX MNXR100694

128. GTP cyclohydrolase II (25drapp), EC 3.5.4.25
   GTP + 3 H2O -> 2,5-Diamino-6-(ribosylamino)-4-(3H)-pyrimidinone 5'-phosphate + Formate + 2 H+ + Diphosphate  (cytosol)
   Genes: k141_120_90 or k141_33_80
   Rhea 23704, 23705; KEGG R00425; MetaNetX MNXR100455

129. Diaminohydroxyphosphoribosylaminopryrimidine deaminase (25drapp), EC 3.5.4.26
   2,5-Diamino-6-(ribosylamino)-4-(3H)-pyrimidinone 5'-phosphate + H2O + H+ -> 5-Amino-6-(5'-phosphoribosylamino)uracil + Ammonium  (cytosol)
   Genes: k141_121_86
   Rhea 21868, 21869; KEGG R03459; MetaNetX MNXR97435

130. 5-amino-6-(5-phosphoribosylamino)uracil reductase, EC 1.1.1.193
   5-Amino-6-(5'-phosphoribosylamino)uracil + H+ + NADPH -> 5-Amino-6-(5'-phosphoribitylamino)uracil + NADP+  (cytosol)
   Genes: k141_121_86
   Rhea 17845, 17846; KEGG R03458; MetaNetX MNXR95898

131. Pyrimidine phosphatase, EC 3.1.3.-, 3.1.3.104
   5-Amino-6-(5'-phosphoribitylamino)uracil + H2O -> 4-(1-D-Ribitylamino)-5-aminouracil + Phosphate  (cytosol)
   Genes: k141_107_130 or k141_121_85 or k141_94_44 or k141_99_132
   Rhea 25197, 25198; KEGG R07280; MetaNetX MNXR96145

132. GTP diphosphokinase, EC 2.7.6.5
   ATP + GTP -> AMP + Guanosine 3'-diphosphate 5'-triphosphate + H+  (cytosol)
   Genes: k141_124_24 or k141_153_126
   Rhea 22088, 22089; KEGG R00429; MetaNetX MNXR100457

133. Guanosine 3'-diphosphate 5'-triphosphate 3'-diphosphatase, EC 3.1.7.2
   Guanosine 3'-diphosphate 5'-triphosphate + H2O -> GTP + Diphosphate  (cytosol)
   Genes: k141_124_24 or k141_153_125
   Rhea 33055, 33056; MetaNetX MNXR100094

134. Guanosine-5'-triphosphate,3'-diphosphate diphosphatase, EC 3.6.1.11, 3.6.1.40
   Guanosine 3'-diphosphate 5'-triphosphate + H2O -> H+ + Phosphate + Guanosine 3',5'-bis(diphosphate)  (cytosol)
   Genes: k141_122_91 or k141_94_14
   Rhea 13073, 13074; KEGG R03409; MetaNetX MNXR100099

135. Hydroxyethylthiazole kinase, EC 2.7.1.50
   4-Methyl-5-(2-hydroxyethyl)-thiazole + ATP -> 4-Methyl-5-(2-phosphoethyl)-thiazole + ADP + H+  (cytosol)
   Genes: k141_109_39 or k141_121_75
   Rhea 24212, 24213; KEGG R04448; MetaNetX MNXR100611

136. Hydroxymethylpyrimidine kinase (ATP), EC 2.7.1.49
   4-Amino-5-hydroxymethyl-2-methylpyrimidine + ATP -> 4-Amino-2-methyl-5-phosphomethylpyrimidine + ADP + H+  (cytosol)
   Genes: k141_109_38 or k141_122_10 or k141_122_15 or k141_91_79
   MetaNetX MNXR143164

137. Isochorismate synthase, EC 5.4.4.2
   Chorismate <-> Isochorismate  (cytosol)
   Genes: k141_137_37 or k141_45_116
   Rhea 18985, 18986; KEGG R01717; MetaNetX MNXR100784

138. Isochorismatase, EC 3.3.2.1
   H2O + Isochorismate -> 2,3-Dihydro-2,3-dihydroxybenzoate + Pyruvate  (cytosol)
   Genes: k141_137_39
   Rhea 11112, 11113; KEGG R03037; MetaNetX MNXR100785

139. Lipoate-ATP adenylate transferase, EC 2.7.7.63, 6.3.1.20
   ATP + Lipoate + H+ -> Lipoyl-AMP + Diphosphate  (cytosol)
   Genes: k141_51_156
   Rhea 12913, 12914; KEGG R07770; MetaNetX MNXR101081

140. Lipoyl-adenylate protein ligase
   Lipoyl-AMP -> AMP + Lipoate (protein bound)  (cytosol)
   Genes: k141_51_156
   MetaNetX MNXR101080

141. L threonine kinase, EC 2.7.1.177
   ATP + L-Threonine -> ADP + H+ + L-Threonine O-3-phosphate  (cytosol)
   Genes: k141_51_154 or k141_89_22
   Rhea 33707, 33708; KEGG R06531; MetaNetX MNXR101251

142. L threonine phosphate decarboxylase, EC 4.1.1.81
   H+ + L-Threonine O-3-phosphate -> D-1-Aminopropan-2-ol O-phosphate + CO2  (cytosol)
   Genes: k141_32_121
   Rhea 11492, 11493; KEGG R06530; MetaNetX MNXR104843

143. 3-methyl-2-oxobutanoate hydroxymethyltransferase, EC 2.1.2.11
   3-Methyl-2-oxobutanoate + H2O + 5,10-Methylenetetrahydrofolate -> 2-Dehydropantoate + 5,6,7,8-Tetrahydrofolate  (cytosol)
   Genes: k141_51_6
   Rhea 11824, 11825; KEGG R01226; MetaNetX MNXR101702

144. 2-dehydropantoate 2-reductase, EC 1.1.1.169
   2-Dehydropantoate + H+ + NADPH -> NADP+ + (R)-Pantoate  (cytosol)
   Genes: k141_121_74 or k141_94_10
   Rhea 16233, 16234; KEGG R02472; MetaNetX MNXR97779

145. NAD diphosphatase, EC 3.6.1.22, 3.6.1.9
   H2O + NAD+ -> AMP + 2 H+ + NMN  (cytosol)
   Genes: k141_122_8 or k141_69_11
   Rhea 11800, 11801; KEGG R00103; MetaNetX MNXR101861

146. Nicotinamide-nucleotide adenylyltransferase, EC 2.7.7.1, 2.7.7.18
   ATP + H+ + NMN -> NAD+ + Diphosphate  (cytosol)
   Genes: k141_137_81 or k141_51_152
   Rhea 21360, 21361; KEGG R00137; MetaNetX MNXR95841

147. Nicotinamide-nucleotide amidase, EC 3.5.1.42
   H2O + NMN -> Ammonium + Nicotinate D-ribonucleotide  (cytosol)
   Genes: k141_153_41
   Rhea 12400, 12401; KEGG R02322; MetaNetX MNXR101969

148. NMN nucleosidase, EC 3.2.2.14
   H2O + NMN -> H+ + Nicotinamide + Alpha-D-Ribose 5-phosphate  (cytosol)
   Genes: k141_137_86
   MetaNetX MNXR101971

149. Nicotinamidase, EC 3.5.1.19
   H2O + Nicotinamide -> Nicotinate + Ammonium  (cytosol)
   Genes: k141_149_132 or k141_25_34
   Rhea 14545, 14546; KEGG R01268; MetaNetX MNXR101977

150. Nicotinic acid mononucleotide pyrophosphorylase, EC 6.3.4.21
   ATP + H2O + Nicotinate + 5-Phospho-alpha-D-ribose 1-diphosphate -> ADP + Nicotinate D-ribonucleotide + Phosphate + Diphosphate  (cytosol)
   Genes: k141_99_3
   Rhea 36163, 36164; KEGG R01724; MetaNetX MNXR101909

151. NAD kinase, EC 2.7.1.23
   ATP + NAD+ -> ADP + H+ + NADP+  (cytosol)
   Genes: k141_17_21
   Rhea 18629, 18630; KEGG R00104; MetaNetX MNXR101882

152. NAD synthase (nh3), EC 6.3.1.5, 6.3.5.1
   ATP + Deamino-NAD+ + Ammonium -> AMP + H+ + NAD+ + Diphosphate  (cytosol)
   Genes: k141_149_159
   Rhea 21188, 21189; KEGG R00189; MetaNetX MNXR101897

153. Nmn hydrolysis, EC 3.1.3.-, 3.1.3.5
   H2O + NMN -> Phosphate + N Ribosylnicotinamide  (extracellular space)
   Genes: k141_153_109
   Rhea 30815, 30816; KEGG R02323; MetaNetX MNXR101970

154. Pyridoxamine kinase, EC 2.7.1.35
   ATP + Pyridoxamine -> ADP + H+ + Pyridoxamine 5'-phosphate  (cytosol)
   Genes: k141_122_15 or k141_91_79
   Rhea 25104, 25105; KEGG R02493; MetaNetX MNXR103357

155. Ribosylnicotinamide kinase, EC 2.7.1.22
   ATP + N Ribosylnicotinamide -> ADP + H+ + NMN  (cytosol)
   Genes: k141_51_152
   Rhea 14017, 14018; KEGG R02324; MetaNetX MNXR104069

156. Thiamine kinase, EC 2.7.1.89
   ATP + Thiamin -> ADP + H+ + Thiamin monophosphate  (cytosol)
   Genes: k141_13_47
   MetaNetX MNXR138875

157. Tyrosine lyase, EC 4.1.99.19
   S-Adenosyl-L-methionine + NADPH + L-Tyrosine -> P-Cresol + 5'-Deoxyadenosine + Dehydroglycine + H+ + L-Methionine + NADP+  (cytosol)
   Genes: k141_69_17
   Rhea 26361, 26362; MetaNetX MNXR104993

158. Fe(III) reduction
   FADH2 + 2 Iron (Fe3+) -> FAD + 2 Fe2+ + 2 H+  (cytosol)
   Genes: k141_94_77
   Rhea 30155, 30156; MetaNetX MNXR99524

159. Iron-sulfur cluster repair
   [3Fe-4S] damaged iron-sulfur cluster + Fe2+ -> [4Fe-4S] iron-sulfur cluster  (cytosol)
   Genes: k141_24_175
   MetaNetX MNXR99587

160. Iron-sulfur cluster damage (nitrous oxide, spontaneous)
   2 [4Fe-4S] iron-sulfur cluster + 2 H+ + 2 Nitric oxide -> 2 [3Fe-4S] damaged iron-sulfur cluster + 2 Iron (Fe3+) + H2O + Nitrous oxide  (cytosol)
   Genes: none (spontaneous)
   MetaNetX MNXR99586

Subsystem: Cofactor and Prosthetic Group Biosynthesis